Cardiolipin Biosynthesis CL(16:1(9Z)/18:0/18:2(9Z,12Z)/18:2(9Z,12Z)) (SMP0027622, PW028499)

Organism: Homo sapiens
Category: Metabolite Pathway / Metabolic

Description
Cardiolipin (CL) is an important component of the inner mitochondrial membrane where it constitutes about 20% of the total lipid composition. It is essential for the optimal function of numerous enzymes that are involved in mitochondrial energy metabolism. (Wikipedia) Cardiolipin biosynthesis occurs mainly in the mitochondria, but there also exists an alternative synthesis route for CDP-diacylglycerol that takes place in the endoplasmic reticulum. This second route may supplement this pathway. All membrane-localized enzymes are coloured dark green in the image. First, dihydroxyacetone phosphate (or glycerone phosphate) from glycolysis is used by the cytosolic enzyme glycerol-3-phosphate dehydrogenase [NAD(+)] to synthesize sn-glycerol 3-phosphate. Second, the mitochondrial outer membrane enzyme glycerol-3-phosphate acyltransferase esterifies an acyl-group to the sn-1 position of sn-glycerol 3-phosphate to form 1-acyl-sn-glycerol 3-phosphate (lysophosphatidic acid or LPA). Third, the enzyme 1-acyl-sn-glycerol-3-phosphate acyltransferase converts LPA into phosphatidic acid (PA or 1,2-diacyl-sn-glycerol 3-phosphate) by esterifying an acyl-group to the sn-2 position of the glycerol backbone. PA is then transferred to the inner mitochondrial membrane to continue cardiolipin synthesis. Fourth, magnesium-dependent phosphatidate cytidylyltransferase catalyzes the conversion of PA into CDP-diacylglycerol. Fifth, CDP-diacylglycerol--glycerol-3-phosphate 3-phosphatidyltransferase synthesizes phosphatidylglycerophosphate (PGP). Sixth, phosphatidylglycerophosphatase and protein-tyrosine phosphatase dephosphorylates PGP to form phosphatidylglycerol (PG). Last, cardiolipin synthase catalyzes the synthesis of cardiolipin by transferring a phosphatidyl group from a second CDP-diacylglycerol to PG. It requires a divalent metal cation cofactor.

Reactions and transport
1. NADH + Dihydroxyacetone phosphate + Hydrogen Ion => NAD + Glycerol 3-phosphate; catalysed by Glycerol-3-phosphate dehydrogenase [NAD(+)], cytoplasmic (GPD1)
2. Palmitoleyl-CoA + Glycerol 3-phosphate => Coenzyme A + LPA(16:1(9Z)/0:0); catalysed by Glycerol-3-phosphate acyltransferase 1, mitochondrial (GPAM)
3. Stearoyl-CoA + LPA(16:1(9Z)/0:0) => Coenzyme A + PA(16:1(9Z)/18:0); catalysed by 1-acyl-sn-glycerol-3-phosphate acyltransferase epsilon (AGPAT5)
4. PA(16:1(9Z)/18:0) + Cytidine triphosphate => Pyrophosphate + CDP-DG(16:1(9Z)/18:0); catalysed by Phosphatidate cytidylyltransferase 2 (CDS2); EC 2.7.7.41
5. CDP-DG(16:1(9Z)/18:0) + Glycerol 3-phosphate => PGP(16:1(9Z)/18:0) + Cytidine monophosphate; catalysed by CDP-diacylglycerol--glycerol-3-phosphate 3-phosphatidyltransferase, mitochondrial (PGS1); EC 2.7.8.5
6. PGP(16:1(9Z)/18:0) + Water => PG(16:1(9Z)/18:0) + Phosphate; catalysed by Phosphatidylglycerophosphatase and protein-tyrosine phosphatase 1 (PTPMT1)
7. CDP-DG(18:2(9Z,12Z)/18:2(9Z,12Z)) + PG(16:1(9Z)/18:0) => Cytidine monophosphate + CL(16:1(9Z)/18:0/18:2(9Z,12Z)/18:2(9Z,12Z)); catalysed by Cardiolipin synthase (CRLS1)

Linked pathways
Glycolysis via Dihydroxyacetone phosphate

Proteins
Phosphatidate cytidylyltransferase 2 (CDS2, O95674); Cardiolipin synthase (CRLS1, Q9UJA2); CDP-diacylglycerol--glycerol-3-phosphate 3-phosphatidyltransferase, mitochondrial (PGS1, Q32NB8); Glycerol-3-phosphate acyltransferase 1, mitochondrial (GPAM, Q9HCL2); Glycerol-3-phosphate dehydrogenase [NAD(+)], cytoplasmic (GPD1, P21695); Phosphatidylglycerophosphatase and protein-tyrosine phosphatase 1 (PTPMT1, Q8WUK0); 1-acyl-sn-glycerol-3-phosphate acyltransferase epsilon (AGPAT5, Q9NUQ2)

Metabolites
CDP-DG(16:1(9Z)/18:0); CDP-DG(18:2(9Z,12Z)/18:2(9Z,12Z)); CL(16:1(9Z)/18:0/18:2(9Z,12Z)/18:2(9Z,12Z)); Coenzyme A; Cytidine monophosphate; Cytidine triphosphate; Dihydroxyacetone phosphate; Glycerol 3-phosphate; Hydrogen Ion; LPA(16:1(9Z)/0:0); NAD; NADH; PA(16:1(9Z)/18:0); PG(16:1(9Z)/18:0); PGP(16:1(9Z)/18:0); Palmitoleyl-CoA; Phosphate; Pyrophosphate; Stearoyl-CoA; Water

References
PMID 16678169, PMID 21173190, PMID 22409430, PMID 18238778, PMID 16460752, PMID 24549054, PMID 7772607, PMID 14702039, PMID 17974005